AGORA2 Salmonella enterica subsp enterica serovar Enteritidis str 77 2659: Butanoate metabolism
Organism: Salmonella enterica subsp enterica serovar Enteritidis str 77 2659
10 reactions and 9 genes.

reaction | equation | compartment | EC | gene rule | PMID
3HBCOAE: (S)-3-Hydroxybutanoyl-coa[c] 3-epimerase | (S)-3-hydroxybutanoyl-CoA(4-) <=> (R)-3-hydroxybutanoyl-CoA(4-) | cytosol | 5.1.2.3 | SEEE2659_RS40270 or SEEE2659_RS37675 | -
BDH: (R)-3-Hydroxybutanoate:NAD+ oxidoreductase | (R)-3-hydroxybutyrate + Nicotinamide adenine dinucleotide <=> Acetoacetate + proton + Nicotinamide adenine dinucleotide - reduced | cytosol | 1.1.1.30 | SEEE2659_RS34770 | -
ACACCTr: Acetyl-CoA:acetoacetyl-CoA transferase, reversible | Acetoacetyl-CoA + Acetate <=> Acetoacetate + Acetyl-CoA | cytosol | 2.8.3.8 | SEEE2659_RS40925 and SEEE2659_RS40925 | -
ACCOAT: acetyl-CoA: 4-hydroxybutanoate CoA transferase | 4-Hydroxybutanoate + Acetyl-CoA <=> 4-Hydroxybutyryl-CoA + Acetate | cytosol | 2.8.3.- | SEEE2659_RS35795 | -
BUTCTr: Acetyl-CoA:butyrate-CoA transferase, reversible | Acetate + Butanoyl-CoA <=> Acetyl-CoA + Butyrate | cytosol | 2.8.3.8 | SEEE2659_RS40925 and SEEE2659_RS40925 | -
GLUTCOADH2: glutaryl-CoA dehydrogenase | Flavin adenine dinucleotide oxidized + glutaryl-CoA(5-) + proton => crotonoyl-CoA(4-) + Carbon dioxide + Flavin adenine dinucleotide reduced | cytosol | 1.3.8.6 | - | -
ACOAD1: acyl-CoA dehydrogenase (butanoyl-CoA) | crotonoyl-CoA(4-) + proton + Nicotinamide adenine dinucleotide - reduced <=> Butanoyl-CoA + Nicotinamide adenine dinucleotide | cytosol | 1.3.8.1 | SEEE2659_RS45640 | -
HMGL: Hydroxymethylglutaryl-CoA lyase | Hydroxymethylglutaryl-CoA => Acetoacetate + Acetyl-CoA | cytosol | 4.1.3.4 | SEEE2659_RS35805 | -
SSALxr: succinate-semialdehyde dehydrogenase (NAD), reversible | Water + Nicotinamide adenine dinucleotide + Succinic semialdehyde <=> 2 proton + Nicotinamide adenine dinucleotide - reduced + Succinate | cytosol | 1.2.1.16, 1.2.1.24 | SEEE2659_RS28690 | -
SSALyr: succinate-semialdehyde dehydrogenase (NADP), reversible | Water + Nicotinamide adenine dinucleotide phosphate + Succinic semialdehyde <=> 2 proton + Nicotinamide adenine dinucleotide phosphate - reduced + Succinate | cytosol | 1.2.1.16 | SEEE2659_RS42830 | -

Genes: SEEE2659_RS40270, SEEE2659_RS37675, SEEE2659_RS40925, SEEE2659_RS35795, SEEE2659_RS45640, SEEE2659_RS34770, SEEE2659_RS35805, SEEE2659_RS28690, SEEE2659_RS42830